Path2Models BMID000000141925: genome-scale metabolic model of Caulobacter segnis (strain ATCC 21756 / DSM 7131 / JCM 7823 / NBRC 15250 / LMG 17158 / TK0059)
Generated automatically from KEGG and MetaCyc with the SuBliMinaL Toolbox for the Path2Models project (PMID 24180668). The file also holds 2081 placeholder transport steps without genes, one for each metabolite, which are not listed.

The model has 2060 reactions, 4097 metabolites and 1653 genes. Metabolites by compartment: intracellular 2032, extracellular 2032, biomass 33.
The model assigns no subsystems; reactions are grouped by the KEGG pathway of their KEGG reaction, so a group may be only a fragment of its pathway. Arrows are two-way because the pipeline did not curate directions.

Subsystems (reactions, genes):
- Reactions with no subsystem: 767, 599
- Purine metabolism: 96, 109
- Pyrimidine metabolism: 56, 70
- Arginine and proline metabolism: 53, 82
- Fatty acid biosynthesis: 43, 20
- Porphyrin and chlorophyll metabolism: 42, 48
- Amino sugar and nucleotide sugar metabolism: 41, 57
- Glyoxylate and dicarboxylate metabolism: 40, 70
- Glycolysis / Gluconeogenesis: 39, 68
- Glycine, serine and threonine metabolism: 37, 57
- Cysteine and methionine metabolism: 36, 45
- Pyruvate metabolism: 35, 65
- Carbon fixation pathways in prokaryotes: 33, 78
- Phenylalanine, tyrosine and tryptophan biosynthesis: 32, 43
- Valine, leucine and isoleucine degradation: 31, 52
- Butanoate metabolism: 30, 63
- Methane metabolism: 28, 52
- Alanine, aspartate and glutamate metabolism: 28, 48
- Folate biosynthesis: 28, 28
- Fatty acid degradation: 27, 50
- One carbon pool by folate: 26, 22
- Nitrogen metabolism: 26, 35
- Aminoacyl-tRNA biosynthesis: 26, 49
- Phenylalanine metabolism: 25, 36
- Nicotinate and nicotinamide metabolism: 25, 29
- Pentose phosphate pathway: 24, 41
- Valine, leucine and isoleucine biosynthesis: 24, 29
- Glycerophospholipid metabolism: 24, 23
- Starch and sucrose metabolism: 23, 37
- Tyrosine metabolism: 23, 28
- Vitamin B6 metabolism: 23, 16
- Citrate cycle (TCA cycle): 22, 30
- Ubiquinone and other terpenoid-quinone biosynthesis: 22, 19
- Propanoate metabolism: 21, 35
- Fatty acid elongation: 21, 34
- Lipopolysaccharide biosynthesis: 21, 25
- Fructose and mannose metabolism: 20, 25
- Pantothenate and CoA biosynthesis: 20, 35
- Histidine metabolism: 20, 32
- Carbon fixation in photosynthetic organisms: 19, 31
- Glutathione metabolism: 18, 35
- Terpenoid backbone biosynthesis: 18, 26
- Tryptophan metabolism: 17, 43
- Biotin metabolism: 16, 25
- Galactose metabolism: 15, 21
- Benzoate degradation: 15, 51
- Lysine biosynthesis: 15, 25
- Sulfur metabolism: 14, 24
- Peptidoglycan biosynthesis: 14, 20
- Pentose and glucuronate interconversions: 13, 22
- Lysine degradation: 13, 39
- Chlorocyclohexane and chlorobenzene degradation: 13, 14
- Aminobenzoate degradation: 12, 31
- Toluene degradation: 12, 22
- Inositol phosphate metabolism: 11, 13
- Cyanoamino acid metabolism: 11, 17
- Chloroalkane and chloroalkene degradation: 11, 11
- Thiamine metabolism: 11, 14
- beta-Alanine metabolism: 10, 16
- Selenocompound metabolism: 10, 15
- alpha-Linolenic acid metabolism: 10, 23
- Biosynthesis of unsaturated fatty acids: 9, 18
- Xylene degradation: 9, 13
- Ascorbate and aldarate metabolism: 8, 14
- Geraniol degradation: 8, 7
- C5-Branched dibasic acid metabolism: 8, 12
- Dioxin degradation: 8, 12
- Streptomycin biosynthesis: 8, 19
- Riboflavin metabolism: 8, 10
- Taurine and hypotaurine metabolism: 7, 16
- D-Glutamine and D-glutamate metabolism: 7, 23
- Glycerolipid metabolism: 7, 12
- Styrene degradation: 7, 14
- Steroid degradation: 6, 2
- Caprolactam degradation: 5, 10
- Carotenoid biosynthesis: 5, 8
- Synthesis and degradation of ketone bodies: 4, 18
- Polycyclic aromatic hydrocarbon degradation: 4, 5
- Phosphonate and phosphinate metabolism: 4, 6
- Polyketide sugar unit biosynthesis: 4, 11
- Lipoic acid metabolism: 4, 2
- Caffeine metabolism: 4, 0
- Glucosinolate biosynthesis: 3, 4
- Isoquinoline alkaloid biosynthesis: 3, 7
- D-Arginine and D-ornithine metabolism: 3, 1
- D-Alanine metabolism: 3, 5
- Butirosin and neomycin biosynthesis: 3, 5
- Arachidonic acid metabolism: 3, 3
- Limonene and pinene degradation: 3, 7
- Retinol metabolism: 3, 10
- Glycosaminoglycan degradation: 3, 2
- Novobiocin biosynthesis: 2, 7
- Tropane, piperidine and pyridine alkaloid biosynthesis: 2, 5
- Fluorobenzoate degradation: 2, 4
- Naphthalene degradation: 2, 4
- Primary bile acid biosynthesis: 2, 1
- Ether lipid metabolism: 2, 1
- Various types of N-glycan biosynthesis: 2, 1
- Sphingolipid metabolism: 2, 2
- Glycosphingolipid biosynthesis - ganglio series: 2, 1
- Phenylpropanoid biosynthesis: 2, 7
- Benzoxazinoid biosynthesis: 1, 3
- Biosynthesis of vancomycin group antibiotics: 1, 3
- Tetracycline biosynthesis: 1, 4
- Aflatoxin biosynthesis: 1, 4
- Zeatin biosynthesis: 1, 1
- N-Glycan biosynthesis: 1, 1
- Ethylbenzene degradation: 1, 2
- Biosynthesis of siderophore group nonribosomal peptides: 1, 1
- Penicillin and cephalosporin biosynthesis: 1, 3
- Biosynthesis of ansamycins: 1, 1
- Linoleic acid metabolism: 1, 2
- Biosynthesis of type II polyketide products: 1, 2
- Sesquiterpenoid and triterpenoid biosynthesis: 1, 0
- Insect hormone biosynthesis: 1, 0

Biomass reaction BIOMASS_REACTION: glycine + L-tyrosine zwitterion + L-aspartate(1-) + L-lysinium(1+) + L-threonine zwitterion + L-isoleucine zwitterion + L-leucine zwitterion + L-valine zwitterion + L-argininium(1+) + L-asparagine zwitterion + glutamate(1-) + L-glutamine zwitterion + L-proline + L-histidine zwitterion + L-alanine zwitterion + L-serine + L-cysteine zwitterion + L-methionine zwitterion + L-phenylalanine + L-tryptophan zwitterion + AMP + GMP(3-) + CMP + UMP(2-) + dAMP + dGMP(2-) + dCMP(2-) + dTMP + glycogen + ATP => ADP + phosphate + biomass